filtered-Reactions.tbl (DriesClose/Validation-PaRMMoSaHN): valproate beta-oxidation
Organism: an organism or community that the file does not name
24 reactions and 6 genes.

1. Succinyl-CoA:acetyl-CoA C-acyltransferase, EC 2.3.1.9, 2.3.1.16
   CoA + 3-Oxoadipyl-CoA -> Acetyl-CoA + Succinyl-CoA  (cytosol)
   Genes: EGBHEG_13825 or EGBHEG_24725

2. acetyl-CoA:propanoyl-CoA 2-C-acetyltransferase, EC 2.3.1.9, 2.3.1.16
   Acetyl-CoA + Propionyl-CoA <-> CoA + 2-Methylacetoacetyl-CoA  (cytosol)
   Genes: EGBHEG_13825 or EGBHEG_24725

3. butanoyl-CoA:acetyl-CoA C-butanoyltransferase, EC 2.3.1.9, 2.3.1.16
   Acetyl-CoA + Butyryl-CoA <-> CoA + 3-Oxohexanoyl-CoA  (cytosol)
   Genes: EGBHEG_13825 or EGBHEG_24725

4. Octanoyl-CoA:acetyl-CoA C-acyltransferase, EC 2.3.1.9, 2.3.1.16
   Acetyl-CoA + Octanoyl-CoA <-> CoA + 3-Oxodecanoyl-CoA  (cytosol)
   Genes: EGBHEG_13825 or EGBHEG_24725

5. myristoyl-CoA:acetylCoA C-myristoyltransferase, EC 2.3.1.9, 2.3.1.16
   Acetyl-CoA + Myristoyl-CoA <-> CoA + 3-Oxopalmitoyl-CoA  (cytosol)
   Genes: EGBHEG_13825 or EGBHEG_24725

6. Decanoyl-CoA:acetyl-CoA C-acyltransferase, EC 2.3.1.9, 2.3.1.16
   Acetyl-CoA + Decanoyl-CoA <-> CoA + 3-Oxododecanoyl-CoA  (cytosol)
   Genes: EGBHEG_13825 or EGBHEG_24725

7. Hexanoyl-CoA:acetyl-CoA C-acyltransferase, EC 2.3.1.9, 2.3.1.16
   Acetyl-CoA + Hexanoyl-CoA <-> CoA + 3-Oxooctanoyl-CoA  (cytosol)
   Genes: EGBHEG_13825 or EGBHEG_24725

8. rxn03796, EC 2.3.1.9, 2.3.1.16
   CoA + Benzoyl acetyl-CoA <-> H+ + Acetyl-CoA + Benzoyl-CoA  (cytosol)
   Genes: EGBHEG_13825 or EGBHEG_24725

9. Acyl-CoA:acetyl-CoA C-acyltransferase, EC 2.3.1.9, 2.3.1.16
   Acetyl-CoA + Acyl-CoA <-> CoA + 3-Oxoacyl-CoA  (cytosol)
   Genes: EGBHEG_13825 or EGBHEG_24725

10. Lauroyl-CoA:acetyl-CoA C-acyltransferase, EC 2.3.1.9, 2.3.1.16
   Acetyl-CoA + Lauroyl-CoA <-> CoA + 3-Oxotetradecanoyl-CoA  (cytosol)
   Genes: EGBHEG_13825 or EGBHEG_24725

11. rxn07681, EC 2.3.1.9, 2.3.1.16
   Acetyl-CoA + OPC6-CoA <-> CoA + 3-Oxo-OPC8-CoA  (cytosol)
   Genes: EGBHEG_13825 or EGBHEG_24725

12. rxn07685, EC 2.3.1.9, 2.3.1.16
   Acetyl-CoA + OPC4-CoA <-> CoA + 3-Oxo-OPC6-CoA  (cytosol)
   Genes: EGBHEG_13825 or EGBHEG_24725

13. rxn07689, EC 2.3.1.9, 2.3.1.16
   Acetyl-CoA + (+)-7-Isojasmonic acid CoA <-> CoA + 3-Oxo-OPC4-CoA  (cytosol)
   Genes: EGBHEG_13825 or EGBHEG_24725

14. rxn07727, EC 2.3.1.9, 2.3.1.16
   Acetyl-CoA + (4Z,7Z,10Z,13Z,16Z,19Z)-Docosahexaenoyl-CoA <-> CoA + (6Z,9Z,12Z,15Z,18Z,21Z)-3-Oxotetracosahexa-6,9,12,15,18,21-enoyl-CoA  (cytosol)
   Genes: EGBHEG_13825 or EGBHEG_24725

15. rxn07743, EC 2.3.1.9, 2.3.1.16
   Acetyl-CoA + (4Z,7Z,10Z,13Z,16Z)-Docosapentaenoyl-CoA <-> CoA + (6Z,9Z,12Z,15Z,18Z)-3-Oxotetracosapenta-6,9,12,15,18-enoyl-CoA  (cytosol)
   Genes: EGBHEG_13825 or EGBHEG_24725

16. 7-methyl-3-oxo-6-octenoyl-CoA:acetyl-CoA C-acyltransferase, EC 2.3.1.9, 2.3.1.16
   CoA + 7-Methyl-3-oxo-6-octenoyl-CoA <-> Acetyl-CoA + 5-Methylhex-4-enoyl-CoA  (cytosol)
   Genes: EGBHEG_13825 or EGBHEG_24725

17. 3-methylcrotonyl-CoA:acetyl-CoA C-acyltransferase, EC 2.3.1.9, 2.3.1.16
   CoA + 5-Methyl-3-oxo-4-hexenoyl-CoA <-> H+ + Acetyl-CoA + Dimethylacryloyl-CoA  (cytosol)
   Genes: EGBHEG_13825 or EGBHEG_24725

18. Butanoyl-CoA:oxygen 2-oxidoreductase, EC 1.3.8.1
   Crotonyl-CoA + FADH2 -> H+ + FAD + Butyryl-CoA  (cytosol)
   Genes: EGBHEG_05725 or EGBHEG_11625 or EGBHEG_14245 or EGBHEG_23550

19. 2-Methylpropanoyl-CoA:oxygen 2,3-oxidoreductase, EC 1.3.8.1
   O2 + 2 Isobutyryl-CoA -> 2 H2O + 2 Methacrylyl-CoA  (cytosol)
   Genes: EGBHEG_05725 or EGBHEG_11625 or EGBHEG_14245 or EGBHEG_23550

20. Hexanoyl-CoA:(acceptor) 2,3-oxidoreductase, EC 1.3.8.1
   H+ + FAD + Hexanoyl-CoA <-> FADH2 + (2E)-Hexenoyl-CoA  (cytosol)
   Genes: EGBHEG_05725 or EGBHEG_11625 or EGBHEG_14245 or EGBHEG_23550

21. acetyl-CoA C-acyltransferase, putative / 3-ketoacyl-CoA thiolase, putative, EC 2.3.1.9, 2.3.1.16
   CoA + 3alpha,7alpha-Dihydroxy-5beta-24-oxocholestanoyl-CoA -> Propionyl-CoA + Chenodeoxyglycocholoyl-CoA  (cytosol)
   Genes: EGBHEG_13825 or EGBHEG_24725

22. 3-ketoacyl-CoA thiolase, EC 2.3.1.9, 2.3.1.16
   CoA + 3-Oxostearoyl-CoA -> H+ + Acetyl-CoA + Palmitoyl-CoA  (cytosol)
   Genes: EGBHEG_13825 or EGBHEG_24725

23. 2-methyl-branched-chain-acyl-CoA:NAD+ 2-oxidoreductase, EC 1.3.8.5, 1.3.1.52
   H+ + NADH + Tiglyl-CoA -> NAD + 2-Methylbutyryl-CoA  (cytosol)
   Genes: EGBHEG_05725 or EGBHEG_11625 or EGBHEG_14245 or EGBHEG_23550

24. (S)-2-methylbutanoyl-CoA:oxygen 2,3-oxidoreductase, EC 1.3.8.1
   O2 + 2 2-Methylbutyryl-CoA -> 2 H2O + 2 Tiglyl-CoA  (cytosol)
   Genes: EGBHEG_05725 or EGBHEG_11625 or EGBHEG_14245 or EGBHEG_23550

Genes: EGBHEG_13825, EGBHEG_24725, EGBHEG_05725, EGBHEG_11625, EGBHEG_14245, EGBHEG_23550